Pseudomonas putida KT2440 merged with RP_model_1_4 (brsynth/rptools): seed:Valine degradation/IsobutyrylCoA to Methylmalonate semialdehyde
Organism: Pseudomonas putida KT2440
4 reactions and 3 genes.

1. R16FBD0E6, EC 2.6.1.42, 2.6.1.6
   L-valine + 2-oxoglutarate <-> 3-methyl-2-oxobutanoate + L-glutamate  (cytoplasm)
   Genes: Q88H54_PSEPK

2. RD880C326, EC 4.2.1.17
   H2O + (2E)-2-methylpropenoyl-CoA -> (S)-3-hydroxybutanoyl-CoA  (cytoplasm)

3. R1E019296, EC 3.1.2.4
   H2O + (S)-3-hydroxybutanoyl-CoA -> H(+) + CoA + 3-hydroxy-2-methylpropanoate  (cytoplasm)

4. RF10CB6AE, EC 1.8.1.4
   (R)-dihydrolipoamide + NAD(+) <-> H(+) + NADH + (R)-lipoamide  (cytoplasm)
   Genes: Q88C17_PSEPK or Q88FB1_PSEPK

Genes: Q88H54_PSEPK, Q88C17_PSEPK, Q88FB1_PSEPK